AGORA2 Streptococcus mitis bv 2 str SK95: Nucleotide sugar metabolism
Organism: Streptococcus mitis bv 2 str SK95
3 reactions and 6 genes.

1. Glucose-1-Phosphate Thymidylyltransferase, EC 2.7.7.24
   dTTP + D-Glucose 1-phosphate + H+ => dTDP-glucose(2-) + Diphosphate  (cytosol)
   Genes: HMPREF9965_RS04650 or WP_000676132.1

2. DTDPglucose 4, 6-Dehydratase, EC 4.2.1.46
   dTDP-glucose(2-) => dTDP-4-dehydro-6-deoxy-alpha-D-glucose(2-) + H2O  (cytosol)
   Genes: WP_000170497.1 or HMPREF9965_RS04660

3. ATP:D-ribose-5-phosphate 1-phosphotransferase
   ATP + alpha-D-Ribose 5-phosphate <=> ADP + H+ + D-Ribose 1,5-bisphosphate  (cytosol)
   Genes: HMPREF9965_RS08210 or WP_000068135.1

Genes: HMPREF9965_RS04650, WP_000676132.1, HMPREF9965_RS08210, WP_000068135.1, WP_000170497.1, HMPREF9965_RS04660